# Cardiolipin Biosynthesis CL(14:0/16:1(9Z)/20:3(11Z,14Z,17Z)/18:0) (SMP0200222)

Organism: Homo sapiens
Category: Metabolite Pathway / Metabolic

## Description
Cardiolipin (CL) is an important component of the inner mitochondrial membrane where it constitutes about 20% of the total lipid composition. It is essential for the optimal function of numerous enzymes that are involved in mitochondrial energy metabolism (Wikipedia). Cardiolipin biosynthesis occurs mainly in the mitochondria, but there also exists an alternative synthesis route for CDP-diacylglycerol that takes place in the endoplasmic reticulum. This second route may supplement this pathway. All membrane-localized enzymes are coloured dark green in the image. First, dihydroxyacetone phosphate (or glycerone phosphate) from glycolysis is used by the cytosolic enzyme glycerol-3-phosphate dehydrogenase [NAD(+)] to synthesize sn-glycerol 3-phosphate. Second, the mitochondrial outer membrane enzyme glycerol-3-phosphate acyltransferase esterifies an acyl-group to the sn-1 position of sn-glycerol 3-phosphate to form 1-acyl-sn-glycerol 3-phosphate (lysophosphatidic acid or LPA). Third, the enzyme 1-acyl-sn-glycerol-3-phosphate acyltransferase converts LPA into phosphatidic acid (PA or 1,2-diacyl-sn-glycerol 3-phosphate) by esterifying an acyl-group to the sn-2 position of the glycerol backbone. PA is then transferred to the inner mitochondrial membrane to continue cardiolipin synthesis. Fourth, magnesium-dependent phosphatidate cytidylyltransferase catalyzes the conversion of PA into CDP-diacylglycerol. Fifth, CDP-diacylglycerol--glycerol-3-phosphate 3-phosphatidyltransferase synthesizes phosphatidylglycerophosphate (PGP). Sixth, phosphatidylglycerophosphatase and protein-tyrosine phosphatase dephosphorylates PGP to form phosphatidylglycerol (PG). Last, cardiolipin synthase catalyzes the synthesis of cardiolipin by transferring a phosphatidyl group from a second CDP-diacylglycerol to PG. It requires a divalent metal cation cofactor.

## Proteins
Glycerol-3-phosphate dehydrogenase [NAD(+)], cytoplasmic (GPD1, P21695); 1-Acyl-sn-glycerol-3-phosphate acyltransferase epsilon (AGPAT5, Q9NUQ2); Phosphatidate cytidylyltransferase 2 (CDS2, O95674); CDP-diacylglycerol--glycerol-3-phosphate 3-phosphatidyltransferase, mitochondrial (PGS1, Q32NB8); Phosphatidylglycerophosphatase and protein-tyrosine phosphatase 1 (PTPMT1, Q8WUK0); Cardiolipin synthase (CRLS1, Q9UJA2); Glycerol-3-phosphate acyltransferase

## Genes in the diagram
GPAM

## Metabolites
CDP-DG(14:0/16:1(9Z)); Coenzyme A; Cytidine monophosphate; Cytidine triphosphate; Dihydroxyacetone phosphate; Glycerol 3-phosphate; Hydrogen Ion; LysoPA(14:0/0:0); NAD; NADH; PA(14:0/16:1(9Z)); Palmitoleyl-CoA; PG(16:0/16:0); PGP(14:0/16:1(9Z)); Phosphate; Pyrophosphate; Tetradecanoyl-CoA ; Water

## Reactions among these elements
1. Dihydroxyacetone phosphate + NADH => Glycerol 3-phosphate + NAD; enzyme: Glycerol-3-phosphate dehydrogenase [NAD(+)], cytoplasmic (GPD1)
2. CDP-DG(14:0/16:1(9Z)) + Glycerol 3-phosphate => PGP(14:0/16:1(9Z)) + Cytidine monophosphate; enzyme: CDP-diacylglycerol--glycerol-3-phosphate 3-phosphatidyltransferase, mitochondrial
3. Tetradecanoyl-CoA  + Glycerol 3-phosphate => Coenzyme A + LysoPA(14:0/0:0); enzyme: Glycerol-3-phosphate acyltransferase (GPAM), glycerol-3-phosphate acyltransferase
4. LysoPA(14:0/0:0) + Palmitoleyl-CoA => Coenzyme A + PA(14:0/16:1(9Z)); enzyme: 1-Acyl-sn-glycerol-3-phosphate acyltransferase epsilon

## References
PMID 16678169, PMID 21173190, PMID 22409430, PMID 16460752, PMID 24549054, PMID 7772607, PMID 14702039, PMID 17974005